A KEGG organism pathway
Organism: Heyndrickxia coagulans DSM 1 = ATCC 7050 (Prokaryotes > Bacteria > Bacilli > Heyndrickxia)
Derived from the reference map by orthology, which does not show that the pathway is active here.

Interactions and regulation (reference wiring, genes placed by orthology):
* ptsI activates ptsH by phosphorylation.
* ptsH activates crr/ptbA/BF29_1630 [crr], BF29_1466 [scrA], BF29_1881 [bglF], the complex of treP + crr/ptbA/BF29_1630 [crr], the complex of BF29_3004 [celB] + BF29_3001 [celA] + BF29_3000 [celC] and the complex of BF29_3050 [manZ] + BF29_3049 [manY] + BF29_3047 [manX]/BF29_3048 [manX] by phosphorylation.
* crr/ptbA/BF29_1630 [crr] is linked to D-Glucose 6-phosphate (relation type not given).
* The complex of BF29_3050 [manZ] + BF29_3049 [manY] + BF29_3047 [manX]/BF29_3048 [manX] is linked to D-Mannose 6-phosphate (relation type not given).
* crr/ptbA/BF29_1630 [crr] is linked to Maltose 6'-phosphate/D-Glucose 6-phosphate (relation type not given).
* BF29_1881 [bglF] is linked to Arbutin 6-phosphate/Salicin 6-phosphate (relation type not given).
* BF29_1466 [scrA] is linked to Sucrose 6-phosphate (relation type not given).
* crr/ptbA/BF29_1630 [crr] is linked to Arbutin 6-phosphate/Salicin 6-phosphate/6-Phospho-beta-D-glucosyl-(1,4)-D-glucose (relation type not given).
* crr/ptbA/BF29_1630 [crr] is linked to N-Acetylmuramic acid 6-phosphate (relation type not given).
* The complex of treP + crr/ptbA/BF29_1630 [crr] is linked to alpha,alpha'-Trehalose 6-phosphate (relation type not given).
* The complex of BF29_3004 [celB] + BF29_3001 [celA] + BF29_3000 [celC] is linked to N,N'-Diacetylchitobiose 6'-phosphate/6-Phospho-beta-D-glucosyl-(1,4)-D-glucose (relation type not given).
* ptsH activates fruA by phosphorylation.
* D-Glucose is linked to crr/ptbA/BF29_1630 [crr] (relation type not given).
* D-Mannose is linked to the complex of BF29_3050 [manZ] + BF29_3049 [manY] + BF29_3047 [manX]/BF29_3048 [manX] (relation type not given).
* pfkB is linked to beta-D-Fructose 1,6-bisphosphate (relation type not given).
* Maltose/D-Glucose is linked to crr/ptbA/BF29_1630 [crr] (relation type not given).
* Sucrose is linked to BF29_1466 [scrA] (relation type not given).
* Arbutin/Salicin is linked to BF29_1881 [bglF] (relation type not given).
* Arbutin/Salicin/Cellobiose is linked to crr/ptbA/BF29_1630 [crr] (relation type not given).
* alpha,alpha-Trehalose is linked to the complex of treP + crr/ptbA/BF29_1630 [crr] (relation type not given).
* N-Acetylmuramate is linked to crr/ptbA/BF29_1630 [crr] (relation type not given).
* Cellobiose/Chitobiose is linked to the complex of BF29_3004 [celB] + BF29_3001 [celA] + BF29_3000 [celC] (relation type not given).

Genes:
* ptsI (BF29_3457): phosphoenolpyruvate-protein phosphotransferase [K08483; EC 2.7.3.9]
* ptsH (BF29_3456): phosphocarrier protein HPr [K02784]
* crr (BF29_1225): glucose-specific phosphotransferase enzyme IIA component [K02777; EC 2.7.1.-]
* BF29_1630: phosphoenolpyruvate-dependent sugar phosphotransferase system, EIIA 1 family protein [K02777; EC 2.7.1.-]
* ptbA (BF29_1701): PTS system, glucose subfamily, IIA component domain protein [K02777; EC 2.7.1.-]
* ptbA (BF29_2672): PTS system, glucose subfamily, IIA component domain protein [K02777; EC 2.7.1.-]
* BF29_1466: phosphotransferase system, EIIB family protein [K02810; EC 2.7.1.211]
* BF29_1881: PTS system, beta-glucoside-specific IIABC component family protein [K02757; EC 2.7.1.-]
* treP (BF29_2673): PTS system, trehalose-specific IIBC component [K02819; EC 2.7.1.201]
* BF29_3000: PTS system, Lactose/Cellobiose specific IIA subunit [K02759; EC 2.7.1.196, 2.7.1.205]
* BF29_3001: PTS system, Lactose/Cellobiose specific IIB subunit [K02760; EC 2.7.1.196, 2.7.1.205]
* BF29_3004: PTS system, lactose/cellobiose IIC component family protein [K02761]
* BF29_3047: PTS system, mannose/fructose/sorbose, IIB component family protein [K02794; EC 2.7.1.191]
* BF29_3048: PTS system, mannose/fructose/sorbose family, IIA component domain protein [K02794; EC 2.7.1.191]
* BF29_3049: PTS system sorbose-specific iic component family protein [K02795]
* BF29_3050: PTS system, mannose/fructose/sorbose, IID component family protein [K02796]
* fruA (BF29_1623): PTS system, fructose subfamily, IIA component domain protein [K02770; EC 2.7.1.202]
* pfkB (BF29_690): 1-phosphofructokinase [K00882; EC 2.7.1.56]

This pathway is Phosphotransferase system (PTS) - Heyndrickxia coagulans DSM 1 = ATCC 7050.
KEGG pathway bcoa02060
Class: Environmental Information Processing > Membrane transport

The phosphoenolpyruvate (PEP)-dependent phosphotransferase system (PTS) is a major mechanism used by bacteria for uptake of carbohydrates, particularly hexoses, hexitols, and disaccharides, where the source of energy is from PEP. The PTS consists of two general components, enzyme I (EI) and histidine phosphocarrier protein (HPr), and of membrane-bound sugar specific permeases (enzymes II). Each enzyme II (EII) complex consists of one or two hydrophobic integral membrane domains (domains C and D) and two hydrophilic domains (domains A and B). EII complexes may exist as distinct proteins or as a single multidomain protein. The PTS catalyzes the uptake of carbohydrates and their conversion into their respective phosphoesters during transport. There are four successive phosphoryl transfers in the PTS. Initial autophosphorylation of EI, using PEP as a substrate, is followed by transfer of the phosphoryl group from EI to HPr. EIIA catalyzes the self-phosphoryl transfer from HPr after which the phosphoryl group is transferred to histidine or cysteine residues of EIIB. The sugar is transported through the membrane-bound EIIC and is phosphorylated by the appropriate sugar-specific EIIB.
